One subsystem of Generated by homology with MetaCyc database (JunGeng/Microbiota-D3), a genome-scale metabolic model of Intestinibacter bartlettii DSM 16795: 4 reactions and 3 genes.

1. phosphopantothenoylcysteine synthetase, EC 6.3.2.5
   (R)-4'-phosphopantothenate + CTP + L-cysteine -> CMP + diphosphate + H+ + (R)-4'-phosphopantothenoyl-L-cysteine  (system)
   Genes: coaBC [WP_007286542.1]

2. phosphopantothenoylcysteine decarboxylase;4'-phosphopantothenoylcysteine decarboxylase, EC 4.1.1.36
   H+ + (R)-4'-phosphopantothenoyl-L-cysteine -> CO2 + 4'-phosphopantetheine  (system)
   Genes: coaBC [WP_007286542.1]

3. 4'-phosphopantetheine adenylyltransferase;pantetheine-phosphate adenylyltransferase;4'-phosphopantotheine adenylyltransferase, EC 2.7.7.3
   ATP + 4'-phosphopantetheine + H+ -> 3'-dephospho-CoA + diphosphate  (system)
   Genes: coaD [WP_007287382.1]

4. dephospho-CoA kinase, EC 2.7.1.24
   ATP + 3'-dephospho-CoA -> ADP + CoA + H+  (system)
   Genes: coaE [WP_039905943.1]

Genes: coaE, coaBC, coaD

Subsystem: coenzyme A biosynthesis I (prokaryotic)